Bacteroides_thetaiotaomicron_VPI-5482_SEED_model (mikacashman/CallingApp): Glycine, serine and threonine metabolism
Organism: Bacteroides thetaiotaomicron
18 reactions and 20 genes.
The model file names no subsystems; reactions are grouped by the subsystem or pathway that their identifiers have in BiGG, VMH, KEGG or MetaCyc, so a group may be only a fragment of its pathway.

1. L-Homoserine:NADP+ oxidoreductase, EC 1.1.1.3
   NADP + L-Homoserine ⇌ H+ + L-Aspartate4-semialdehyde + NADPH  (cytosol_0)
   Genes: kb|g.436.peg.1715

2. L-Homoserine:NAD+ oxidoreductase, EC 1.1.1.3
   NAD + L-Homoserine ⇌ H+ + L-Aspartate4-semialdehyde + NADH  (cytosol_0)
   Genes: kb|g.436.peg.1715

3. O-Phospho-L-homoserine phospho-lyase (adding water), EC 4.2.3.1, 4.2.99.2
   H2O + O-Phospho-L-homoserine → L-Threonine + H+ + Phosphate  (cytosol_0)
   Genes: kb|g.436.peg.1262

4. L-Threonine acetaldehyde-lyase, EC 4.1.2.5
   L-Threonine ⇌ Acetaldehyde + Glycine  (cytosol_0)
   Genes: kb|g.436.peg.494

5. glycine:lipoylprotein oxidoreductase (decarboxylating and, EC 1.4.4.2
   H+ + Lipoylprotein + Glycine → CO2 + S-Aminomethyldihydrolipoylprotein  (cytosol_0)
   Genes: kb|g.436.peg.203

6. S-aminomethyldihydrolipoylprotein:(6S)-tetrahydrofolate, EC 2.1.2.10
   Tetrahydrofolate + S-Aminomethyldihydrolipoylprotein → NH3 + 5-10-Methylenetetrahydrofolate + Dihydrolipolprotein  (cytosol_0)
   Genes: kb|g.436.peg.1335 and kb|g.436.peg.3264

7. 5,10-Methylenetetrahydrofolate:glycine hydroxymethyltransferase, EC 2.1.2.1
   H2O + 5-10-Methylenetetrahydrofolate + Glycine ⇌ Tetrahydrofolate + L-Serine  (cytosol_0)
   Genes: kb|g.436.peg.4826

8. L-Serine hydro-lyase (adding indoleglycerol-phosphate), EC 4.2.1.20
   Indoleglycerol phosphate + L-Serine → L-Tryptophan + Glyceraldehyde3-phosphate + H2O  (cytosol_0)
   Genes: kb|g.436.peg.4059 and kb|g.436.peg.4704

9. L-serine ammonia-lyase, EC 4.2.1.13, 4.3.1.17, 4.3.1.19
   L-Serine → Pyruvate + NH3  (cytosol_0)
   Genes: kb|g.436.peg.4636

10. dihydrolipoylprotein:NAD+ oxidoreductase, EC 1.8.1.4
   NAD + Dihydrolipolprotein ⇌ H+ + NADH + Lipoylprotein  (cytosol_0)
   Genes: kb|g.436.peg.2967 or (kb|g.436.peg.1335 and unknown genes or (kb|g.436.peg.1335 and kb|g.436.peg.203)

11. Succinyl-CoA:glycine C-succinyl-transferase(decarboxylating), EC 2.3.1.29
   Glycine + Acetyl-CoA ⇌ L-2-Amino-acetoacetate + CoA  (cytosol_0)
   Genes: kb|g.436.peg.800

12. L-Threonine:NAD+ oxidoreductase, EC 1.1.1.103
   L-Threonine + NAD ⇌ L-2-Amino-acetoacetate + H+ + NADH  (cytosol_0)
   Genes: kb|g.436.peg.221

13. 3-Phosphoserine:2-oxoglutarate aminotransferase, EC 2.6.1.52
   phosphoserine + 2-Oxoglutarate ⇌ 3-Phosphonooxypyruvate + L-Glutamate  (cytosol_0)
   Genes: kb|g.436.peg.748

14. 3-Phospho-D-glycerate:NAD+ 2-oxidoreductase, EC 1.1.1.95
   NAD + 3-Phosphoglycerate ⇌ H+ + NADH + 3-Phosphonooxypyruvate  (cytosol_0)
   Genes: kb|g.436.peg.853 or kb|g.436.peg.151

15. ATP:L-aspartate 4-phosphotransferase, EC 2.7.2.4
   H+ + ATP + L-Aspartate ⇌ 4-Phospho-L-aspartate + ADP  (cytosol_0)
   Genes: kb|g.436.peg.1715 or kb|g.436.peg.1477

16. L-Aspartate-4-semialdehyde:NADP+ oxidoreductase (phosphorylating), EC 1.2.1.11
   4-Phospho-L-aspartate + NADPH → NADP + L-Aspartate4-semialdehyde + Phosphate  (cytosol_0)
   Genes: kb|g.436.peg.2533

17. ATP:(R)-glycerate 3-phosphotransferase, EC 2.7.1.31
   ATP + Glycerate ⇌ 3-Phosphoglycerate + ADP  (cytosol_0)
   Genes: kb|g.436.peg.431

18. L-O-Phosphoserine phosphohydrolase, EC 3.1.3.3
   phosphoserine + H2O → H+ + Phosphate + L-Serine  (cytosol_0)
   Genes: kb|g.436.peg.4735

Genes: kb|g.436.peg.494, kb|g.436.peg.1715, kb|g.436.peg.853, kb|g.436.peg.151, kb|g.436.peg.203, kb|g.436.peg.1262, kb|g.436.peg.4059, kb|g.436.peg.4704, kb|g.436.peg.748, kb|g.436.peg.4826, kb|g.436.peg.4636, kb|g.436.peg.800, kb|g.436.peg.1477, kb|g.436.peg.1335, kb|g.436.peg.3264, kb|g.436.peg.431, kb|g.436.peg.2533, kb|g.436.peg.2967, kb|g.436.peg.221, kb|g.436.peg.4735